# Riboflavin metabolism - Aeromonas veronii TH0426
KEGG pathway avo00740
Organism: Aeromonas veronii TH0426 (Prokaryotes > Bacteria > other Gammaproteobacteria > Aeromonas)
Projected from a reference pathway through KEGG orthologs, so not all of it need apply to this organism.
Class: Metabolism > Metabolism of cofactors and vitamins

## Riboflavin biosynthesis, plants and bacteria, GTP => riboflavin/FMN/FAD (module M00125, complete in this genome)
1. GTP => 2,5-Diamino-6-(5-phospho-D-ribosylamino)pyrimidin-4(3H)-one. GTP + 4 H2O <=> Formate + 2,5-Diamino-6-(5-phospho-D-ribosylamino)pyrimidin-4(3H)-one + 2 Orthophosphate (R00425, EC 3.5.4.25). Catalysed by GTP cyclohydrolase II: AMS64_14305; 3,4-dihydroxy 2-butanone 4-phosphate synthase / GTP cyclohydrolase II: AMS64_18910.
2. 2,5-Diamino-6-(5-phospho-D-ribosylamino)pyrimidin-4(3H)-one => 5-Amino-6-(5'-phosphoribosylamino)uracil. 2,5-Diamino-6-(5-phospho-D-ribosylamino)pyrimidin-4(3H)-one + H2O <=> 5-Amino-6-(5'-phosphoribosylamino)uracil + Ammonia (R03459, EC 3.5.4.26). Catalysed by diaminohydroxyphosphoribosylaminopyrimidine deaminase / 5-amino-6-(5-phosphoribosylamino)uracil reductase: ribD (AMS64_18920).
3. 5-Amino-6-(5'-phosphoribosylamino)uracil => 5-Amino-6-(5'-phospho-D-ribitylamino)uracil. 5-Amino-6-(5'-phospho-D-ribitylamino)uracil + NADP+ <=> 5-Amino-6-(5'-phosphoribosylamino)uracil + NADPH + H+ (R03458, EC 1.1.1.193). Catalysed by diaminohydroxyphosphoribosylaminopyrimidine deaminase / 5-amino-6-(5-phosphoribosylamino)uracil reductase: ribD.
4. 5-Amino-6-(5'-phospho-D-ribitylamino)uracil => 5-Amino-6-(1-D-ribitylamino)uracil. 5-Amino-6-(5'-phospho-D-ribitylamino)uracil + H2O <=> 5-Amino-6-(1-D-ribitylamino)uracil + Orthophosphate (R07280, EC 3.1.3.104). Catalysed by FMN hydrolase / 5-amino-6-(5-phospho-D-ribitylamino)uracil phosphatase: AMS64_02730.
5. New starting compound: D-Ribulose 5-phosphate => L-3,4-Dihydroxybutan-2-one 4-phosphate. D-Ribulose 5-phosphate <=> L-3,4-Dihydroxybutan-2-one 4-phosphate + Formate (R07281, EC 4.1.99.12). Catalysed by 3,4-dihydroxy 2-butanone 4-phosphate synthase: AMS64_13215; 3,4-dihydroxy 2-butanone 4-phosphate synthase / GTP cyclohydrolase II: AMS64_18910.
6. 5-Amino-6-(1-D-ribitylamino)uracil + L-3,4-Dihydroxybutan-2-one 4-phosphate => 6,7-Dimethyl-8-(D-ribityl)lumazine. 5-Amino-6-(1-D-ribitylamino)uracil + L-3,4-Dihydroxybutan-2-one 4-phosphate <=> 6,7-Dimethyl-8-(D-ribityl)lumazine + 2 H2O + Orthophosphate (R04457, EC 2.5.1.78). Catalysed by 6,7-dimethyl-8-ribityllumazine synthase: ribH (AMS64_18900).
7. 6,7-Dimethyl-8-(D-ribityl)lumazine => Riboflavin. 2 6,7-Dimethyl-8-(D-ribityl)lumazine <=> Riboflavin + 5-Amino-6-(1-D-ribitylamino)uracil (R00066, EC 2.5.1.9). Catalysed by riboflavin synthase: AMS64_08750, AMS64_18915.
8. Riboflavin => FMN. ATP + Riboflavin <=> ADP + FMN (R00549, EC 2.7.1.26). Catalysed by riboflavin kinase / FMN adenylyltransferase: AMS64_20195.
9. FMN => FAD. ATP + FMN <=> Diphosphate + FAD (R00161, EC 2.7.7.2). Catalysed by riboflavin kinase / FMN adenylyltransferase: AMS64_20195.

## Further reactions
  FMN => Riboflavin. FMN + H2O <=> Riboflavin + Orthophosphate (R00548, EC 3.1.3.102, 3.1.3.2). Catalysed by acid phosphatase (class B): AMS64_21290; FMN hydrolase / 5-amino-6-(5-phospho-D-ribitylamino)uracil phosphatase: AMS64_02730.
  Riboflavin => Reduced riboflavin. Reduced riboflavin + NADP+ <=> Riboflavin + NADPH + H+ (R05707, EC 1.5.1.41). Catalysed by NAD(P)H-flavin reductase: fre (AMS64_00790).
  FMN => Reduced FMN. Reduced FMN + NAD+ <=> FMN + NADH + H+ (R05705, EC 1.5.1.41). Catalysed by NAD(P)H-flavin reductase: fre.
  Dimethylallyl phosphate + Reduced FMN => Prenylated FMNH2. Dimethylallyl phosphate + Reduced FMN <=> Prenylated FMNH2 + Orthophosphate (R11225, EC 2.5.1.129). Catalysed by flavin prenyltransferase: AMS64_04900.
  FMN => Reduced FMN. Reduced FMN + NADP+ <=> FMN + NADPH + H+ (R05706, EC 1.5.1.38). Catalysed by FMN reductase (NADPH): AMS64_14335.
  Riboflavin => Reduced riboflavin. Reduced riboflavin + NAD+ <=> Riboflavin + NADH + H+ (R09750, EC 1.5.1.41). Catalysed by NAD(P)H-flavin reductase: fre.
  Dimethylallyl diphosphate => Dimethylallyl phosphate. Dimethylallyl diphosphate + H2O <=> Dimethylallyl phosphate + Orthophosphate (R12896, EC 3.6.1.-). Catalysed by ADP-ribose diphosphatase: nudF (AMS64_03990); phosphatase NudJ: AMS64_07595.

## Modules complete in this genome
  Riboflavin biosynthesis, plants and bacteria, GTP => riboflavin/FMN/FAD (M00125)
